Pyrimidine metabolism in Helicobacter pylori Aklavik117
Subsystem of Path2Models BMID000000142149, a genome-scale metabolic model of Helicobacter pylori Aklavik117. It holds 38 reactions and 34 genes.
The model assigns no subsystems; reactions are grouped by the KEGG pathway of their KEGG reaction, so a group may be only a fragment of its pathway. Arrows are two-way because the pipeline did not curate directions.

- UDP + ADP ⇌ ATP + UMP(2-) in the intracellular. ATP:UMP phosphotransferase (EC 2.7.4.14, 2.7.4.22, 2.7.4.25, 2.7.4.4), encoded by HPAKL117_03705. KEGG R00158.
- H2O + UMP(2-) ⇌ uridine + phosphate in the intracellular. Uridine 5'-monophosphate phosphohydrolase (EC 3.1.3.1, 3.1.3.2, 3.1.3.25, 3.1.3.31, 3.1.3.5, 3.1.4.16), encoded by HPAKL117_04445. KEGG R00963.
- H(+) + orotidine 5'-phosphate(3-) ⇌ CO(2) + UMP(2-) in the intracellular. orotidine-5'-phosphate carboxy-lyase (UMP-forming) (EC 4.1.1.23), encoded by HPAKL117_00025. KEGG R00965.
- orotate + succinate(2-) ⇌ (S)-dihydroorotate + fumarate(2-) in the intracellular. (S)-dihydroorotate:fumarate oxidoreductase (EC 1.3.98.1), encoded by HPAKL117_02130. KEGG R01867.
- H2O + (S)-dihydroorotate ⇌ H(+) + N-carbamoyl-L-aspartate(2-) in the intracellular. (S)-dihydroorotate amidohydrolase (EC 3.5.2.3), encoded by HPAKL117_01325 or HPAKL117_02745. KEGG R01993.
- H(+) + N-carbamoyl-L-aspartate(2-) + phosphate ⇌ carbamoyl phosphate(2-) + L-aspartate(1-) in the intracellular. carbamoyl-phosphate:L-aspartate carbamoyltransferase (EC 2.1.3.2), encoded by HPAKL117_01775. KEGG R01397.
- H2O + 2 ATP + L-glutamine zwitterion + bicarbonate ⇌ 2 H(+) + carbamoyl phosphate(2-) + 2 ADP + L-glutamate + phosphate in the intracellular. hydrogen-carbonate:L-glutamine amido-ligase (ADP-forming, carbamate-phosphorylating) (EC 6.3.5.5), encoded by HPAKL117_04390 or HPAKL117_05865. KEGG R00575.
- 2 H(+) + CTP(3-) + ADP + L-glutamate + phosphate ⇌ UTP (3-) + H2O + ATP + L-glutamine zwitterion in the intracellular. UTP:L-glutamine amido-ligase (ADP-forming) (EC 6.3.4.2), encoded by HPAKL117_01690. KEGG R00573.
- diphosphate(3-) + A 3'-phosphopolynucleotide ⇌ UTP (3-) + A 3'-phosphopolynucleotide in the intracellular. UTP:RNA uridylyltransferase (EC 2.7.7.48, 2.7.7.52, 2.7.7.6), encoded by HPAKL117_03700 or HPAKL117_05665 or HPAKL117_06140. KEGG R00443.
- UDP + A 3'-phosphopolynucleotide ⇌ A 3'-phosphopolynucleotide + phosphate in the intracellular. polyribonucleotide:phosphate uridylyltransferase (EC 2.7.7.8), encoded by HPAKL117_05745. KEGG R00438.
- A 3'-phosphopolynucleotide + CTP(3-) ⇌ diphosphate(3-) + A 3'-phosphopolynucleotide in the intracellular. CTP:RNA cytidylyltransferase (DNA-directed) (EC 2.7.7.48, 2.7.7.6), encoded by HPAKL117_03700 or HPAKL117_05665 or HPAKL117_06140. KEGG R00442.
- CDP + A 3'-phosphopolynucleotide ⇌ A 3'-phosphopolynucleotide + phosphate in the intracellular. polyribonucleotide:phosphate cytidylyltransferase (EC 2.7.7.8), encoded by HPAKL117_05745. KEGG R00440.
- orotate + 5-phosphoribosyl diphosphate ⇌ diphosphate(3-) + orotidine 5'-phosphate(3-) in the intracellular. Orotidine-5'-phosphate:diphosphate phospho-alpha-D-ribosyl-transferase (EC 2.4.2.10), encoded by HPAKL117_05965. KEGG R01870.
- diphosphate(3-) + DNA ⇌ dCTP(3-) + DNA in the intracellular. Deoxycytidine triphosphate:DNA deoxynucleotidyltransferase (DNA-directed) (EC 2.7.7.7), encoded by HPAKL117_02070 or HPAKL117_02505 or HPAKL117_03385 or HPAKL117_05830 or HPAKL117_05915 or HPAKL117_07000 or HPAKL117_07055 or HPAKL117_07485. KEGG R00377.
- H(+) + ATP + dCDP ⇌ dCTP(3-) + ADP in the intracellular. ATP:dCDP phosphotransferase (EC 2.7.4.6), encoded by HPAKL117_00985. KEGG R02326.
- H(+) + H2O + dCTP(3-) ⇌ NH4(+) + dUTP(3-) in the intracellular. dCTP aminohydrolase (EC 3.5.4.13, 3.5.4.14), encoded by HPAKL117_05060. KEGG R02325.
- H2O + dUTP(3-) ⇌ H(+) + diphosphate(3-) + dUMP in the intracellular. dUTP nucleotidohydrolase (EC 3.6.1.19, 3.6.1.23), encoded by HPAKL117_04140. KEGG R02100.
- H(+) + (6R)-5,10-methylenetetrahydrofolate + dUMP + NADPH ⇌ dTMP + NADP(+) + (6S)-5,6,7,8-tetrahydrofolate in the intracellular. 5,10-methylenetetrahydrofolate,NADPH:dUMP C-methyltransferase (EC 2.1.1.148), encoded by HPAKL117_07360. KEGG R06613.
- dTDP + ADP ⇌ dTMP + ATP in the intracellular. ATP:dTMP phosphotransferase (EC 2.7.4.12, 2.7.4.9), encoded by HPAKL117_07075. KEGG R02094.
- H2O + dTMP ⇌ thymidine + phosphate in the intracellular. Thymidylate 5'-phosphohydrolase (EC 3.1.3.35, 3.1.3.5), encoded by HPAKL117_04445. KEGG R01569.
- H(+) + thioredoxin disulfide + NADPH ⇌ thioredoxin + NADP(+) in the intracellular. NADPH:oxidized-thioredoxin oxidoreductase (EC 1.6.4.5, 1.8.1.9), encoded by HPAKL117_03955 or HPAKL117_05500. KEGG R02016.
- thioredoxin + UDP ⇌ thioredoxin disulfide + H2O + dUDP in the intracellular. 2'-Deoxyuridine 5'-diphosphate:oxidized-thioredoxin 2'-oxidoreductase (EC 1.17.4.1), encoded by HPAKL117_03215 or HPAKL117_05095. KEGG R02018.
- H(+) + ATP + dUDP ⇌ dUTP(3-) + ADP in the intracellular. ATP:dUDP phosphotransferase (EC 2.7.4.6), encoded by HPAKL117_00985. KEGG R02331.
- dUDP + ADP ⇌ dUMP + ATP in the intracellular. ATP:dUMP phosphotransferase (EC 2.7.4.14, 2.7.4.22, 2.7.4.25, 2.7.4.4, 2.7.4.9, 2.7.4.-), encoded by HPAKL117_07075. KEGG R02098.
- thioredoxin + CDP ⇌ thioredoxin disulfide + H2O + dCDP in the intracellular. 2'-Deoxycytidine diphosphate:oxidized-thioredoxin 2'-oxidoreductase (EC 1.17.4.1), encoded by HPAKL117_03215 or HPAKL117_05095. KEGG R02024.
- diphosphate(3-) + DNA ⇌ dTTP(3-) + DNA in the intracellular. deoxythymidine triphosphate:DNA deoxynucleotidyltransferase (DNA-directed) (EC 2.7.7.7), encoded by HPAKL117_02070 or HPAKL117_02505 or HPAKL117_03385 or HPAKL117_05830 or HPAKL117_05915 or HPAKL117_07000 or HPAKL117_07055 or HPAKL117_07485. KEGG R00378.
- H(+) + dTDP + ATP ⇌ dTTP(3-) + ADP in the intracellular. ATP:dTDP phosphotransferase (EC 2.7.4.6), encoded by HPAKL117_00985. KEGG R02093.
- H(+) + H2O + CTP(3-) ⇌ UTP (3-) + NH4(+) in the intracellular. CTP aminohydrolase (EC 3.5.4.13), encoded by HPAKL117_05060. KEGG R00568.
- 2 H(+) + CTP(3-) + ADP + phosphate ⇌ UTP (3-) + NH4(+) + ATP in the intracellular. UTP:ammonia ligase (ADP-forming) (EC 6.3.4.2), encoded by HPAKL117_01690. KEGG R00571.
- H(+) + UDP + ATP ⇌ UTP (3-) + ADP in the intracellular. ATP:UDP phosphotransferase (EC 2.7.4.6), encoded by HPAKL117_00985. KEGG R00156.
- orotate + a quinol ⇌ a quinone + (S)-dihydroorotate in the intracellular. (S)-dihydroorotate:quinone oxidoreductase (EC 1.3.5.2), encoded by HPAKL117_02130. KEGG R01868.
- H(+) + NADH(2-) + orotate ⇌ (S)-dihydroorotate + NAD(+) in the intracellular. (S)-dihydroorotate:NAD+ oxidoreductase (EC 1.3.1.14, 1.3.3.2, 1.3.99.11), encoded by HPAKL117_02130. KEGG R01869.
- H(+) + CDP + ATP ⇌ CTP(3-) + ADP in the intracellular. ATP:CDP phosphotransferase (EC 2.7.4.3, 2.7.4.6), encoded by HPAKL117_00985. KEGG R00570.
- H2O + CMP ⇌ cytidine + phosphate in the intracellular. Cytidine-5'-monophosphate phosphohydrolase (EC 3.1.3.1, 3.1.3.2, 3.1.3.5), encoded by HPAKL117_04445. KEGG R00511.
- H2O + dCMP(2-) ⇌ 2'-deoxycytidine + phosphate in the intracellular. 2'-Deoxycytidine 5'-monophosphate phosphohydrolase (EC 3.1.3.-, 3.1.3.5), encoded by HPAKL117_04445. KEGG R01664.
- 2'-deoxyuridine + phosphate ⇌ uracil + 2-deoxy-alpha-D-ribose 1-phosphate(2-) in the intracellular. deoxyuridine:orthophosphate 2-deoxy-D-ribosyltransferase (EC 2.4.2.1, 2.4.2.2, 2.4.2.23, 2.4.2.4), encoded by HPAKL117_05570. KEGG R02484.
- H2O + 2',3'-cyclic UMP ⇌ H(+) + 3'-UMP in the intracellular. 2',3'-Cyclic UMP 3'-nucleotidohydrolase (EC 3.1.4.16), encoded by HPAKL117_00505. KEGG R03538.
- H2O + 2',3'-cyclic CMP ⇌ H(+) + 3'-CMP in the intracellular. 2',3'-Cyclic CMP 3'-nucleotidohydrolase (EC 3.1.4.16), encoded by HPAKL117_00505. KEGG R03929.

Genes: HPAKL117_03215, HPAKL117_05095, HPAKL117_03705, HPAKL117_07360, HPAKL117_04390, HPAKL117_05865, HPAKL117_01775, HPAKL117_01325, HPAKL117_02745, HPAKL117_02130, HPAKL117_05965, HPAKL117_05745, HPAKL117_03700, HPAKL117_05665, HPAKL117_06140, HPAKL117_00985, HPAKL117_05060, HPAKL117_01690, HPAKL117_04445, HPAKL117_03955, HPAKL117_05500, HPAKL117_02070, HPAKL117_02505, HPAKL117_03385, HPAKL117_05830, HPAKL117_05915, HPAKL117_07000, HPAKL117_07055, HPAKL117_07485, HPAKL117_04140, HPAKL117_07075, HPAKL117_05570, HPAKL117_00025, HPAKL117_00505